One subsystem of AGORA2 Escherichia coli KTE190, a genome-scale metabolic model of Escherichia coli KTE190, version 2.01: 5 reactions and 2 genes.

1. GD1b synthase
   CMP-N-acetyl-beta-neuraminate(2-) + ganglioside GM1 <-> CMP + GD1b + H+  (cytosol)
   Genes: A13Q_RS19255

2. GD2 synthase
   N-Acetyl-D-galactosaminyl-1,4-beta-N-acetylneuraminyl-2,3-alpha-D- galactosyl-1,4-beta-D-glucosylceramide + CMP-N-acetyl-beta-neuraminate(2-) <-> CMP + GD2 + H+  (cytosol)
   Genes: A13Q_RS19255

3. GQ1 synthase
   CMP-N-acetyl-beta-neuraminate(2-) + GT1a <-> CMP + GQ1 + H+  (cytosol)
   Genes: A13Q_RS19255

4. GT1b synthase
   CMP-N-acetyl-beta-neuraminate(2-) + N-acetylneuraminosyl-D-galactosyl-N-acetyl-D-galactosaminyl-(N-acetylneuraminosyl)-D-galactosyl-D-glucosylceramide dianion <-> CMP + GT1b + H+  (cytosol)
   Genes: A13Q_RS19255

5. Sialidase, Cytosol (Neu2)
   GT1b + H2O -> N-acetylneuraminate + GD1b  (cytosol)
   Genes: WP_000871518.1

Genes: A13Q_RS19255, WP_000871518.1

Subsystem: O-glycan degradation